# Cardiolipin Biosynthesis CL(16:0/22:5(4Z,7Z,10Z,13Z,16Z)/18:1(9Z)/18:1(11Z)) (SMP0077560, PW078576)

Organism: Bos taurus
Category: Metabolic

## Reactions and transport
1. NADH + Dihydroxyacetone phosphate + Hydrogen Ion => NAD + Glycerol 3-phosphate; catalysed by Glycerol-3-phosphate dehydrogenase [NAD(+)], cytoplasmic (GPD1)
2. Palmityl-CoA + Glycerol 3-phosphate => Coenzyme A + LPA(16:0/0:0); catalysed by Dihydroxyacetone phosphate acyltransferase (GNPAT)
3. Osbondoyl-CoA + LPA(16:0/0:0) => Coenzyme A + PA(16:0/22:5(4Z,7Z,10Z,13Z,16Z)); catalysed by 1-acyl-sn-glycerol-3-phosphate acyltransferase delta (AGPAT4)
4. Transport: PA(16:0/22:5(4Z,7Z,10Z,13Z,16Z)) [Mitochondrial Outer Membrane] => PA(16:0/22:5(4Z,7Z,10Z,13Z,16Z)) [Mitochondrial Inner Membrane]
5. PA(16:0/22:5(4Z,7Z,10Z,13Z,16Z)) + Cytidine triphosphate => CDP-DG(16:0/22:5(4Z,7Z,10Z,13Z,16Z)) + Pyrophosphate; catalysed by Phosphatidate cytidylyltransferase 2 (CDS2); EC 2.7.7.41
6. CDP-DG(16:0/22:5(4Z,7Z,10Z,13Z,16Z)) + Glycerol 3-phosphate => Cytidine monophosphate + PGP(16:0/22:5(4Z,7Z,10Z,13Z,16Z)); catalysed by CDP-diacylglycerol--glycerol-3-phosphate 3-phosphatidyltransferase, mitochondrial (PGS1); EC 2.7.8.5
7. Water + PGP(16:0/22:5(4Z,7Z,10Z,13Z,16Z)) => PG(16:0/22:5(4Z,7Z,10Z,13Z,16Z)) + Phosphate; catalysed by Protein tyrosine phosphatase, mitochondrial 1 (PTPMT1)
8. CDP-DG(18:1(9Z)/18:1(11Z)) + PG(16:0/22:5(4Z,7Z,10Z,13Z,16Z)) => Cytidine monophosphate + CL(16:0/22:5(4Z,7Z,10Z,13Z,16Z)/18:1(9Z)/18:1(11Z)); catalysed by CRLS1 protein (CRLS1)

## Linked pathways
Glycolysis via Dihydroxyacetone phosphate

## Proteins
Glycerol-3-phosphate dehydrogenase [NAD(+)], cytoplasmic (GPD1, Q5EA88); Phosphatidate cytidylyltransferase 2 (CDS2, A0JNC1); Dihydroxyacetone phosphate acyltransferase (GNPAT, A4IF87); CDP-diacylglycerol--glycerol-3-phosphate 3-phosphatidyltransferase, mitochondrial (PGS1, Q2KJ28); CRLS1 protein (CRLS1, A5PJS7); Protein tyrosine phosphatase, mitochondrial 1 (PTPMT1, Q2NKZ7); 1-acyl-sn-glycerol-3-phosphate acyltransferase delta (AGPAT4, Q5E9R2)

## Metabolites
CDP-DG(16:0/22:5(4Z,7Z,10Z,13Z,16Z)); CDP-DG(18:1(9Z)/18:1(11Z)); CL(16:0/22:5(4Z,7Z,10Z,13Z,16Z)/18:1(9Z)/18:1(11Z)); Coenzyme A; Cytidine monophosphate; Cytidine triphosphate; Dihydroxyacetone phosphate; Glycerol 3-phosphate; Hydrogen Ion; LPA(16:0/0:0); NAD; NADH; Osbondoyl-CoA; PA(16:0/22:5(4Z,7Z,10Z,13Z,16Z)); PG(16:0/22:5(4Z,7Z,10Z,13Z,16Z)); PGP(16:0/22:5(4Z,7Z,10Z,13Z,16Z)); Palmityl-CoA; Phosphate; Pyrophosphate; Water

## Description
Cardiolipin (CL) is an important component of the inner mitochondrial membrane where it constitutes about 20% of the total lipid composition. It is essential for the optimal function of numerous enzymes that are involved in mitochondrial energy metabolism. (Wikipedia) Cardiolipin biosynthesis occurs mainly in the mitochondria, but there also exists an alternative synthesis route for CDP-diacylglycerol that takes place in the endoplasmic reticulum. This second route may supplement this pathway. All membrane-localized enzymes are coloured dark green in the image. First, dihydroxyacetone phosphate (or glycerone phosphate) from glycolysis is used by the cytosolic enzyme glycerol-3-phosphate dehydrogenase [NAD(+)] to synthesize sn-glycerol 3-phosphate. Second, the mitochondrial outer membrane enzyme glycerol-3-phosphate acyltransferase esterifies an acyl-group to the sn-1 position of sn-glycerol 3-phosphate to form 1-acyl-sn-glycerol 3-phosphate (lysophosphatidic acid or LPA). Third, the enzyme 1-acyl-sn-glycerol-3-phosphate acyltransferase converts LPA into phosphatidic acid (PA or 1,2-diacyl-sn-glycerol 3-phosphate) by esterifying an acyl-group to the sn-2 position of the glycerol backbone. PA is then transferred to the inner mitochondrial membrane to continue cardiolipin synthesis. Fourth, magnesium-dependent phosphatidate cytidylyltransferase catalyzes the conversion of PA into CDP-diacylglycerol. Fifth, CDP-diacylglycerol--glycerol-3-phosphate 3-phosphatidyltransferase synthesizes phosphatidylglycerophosphate (PGP). Sixth, phosphatidylglycerophosphatase and protein-tyrosine phosphatase dephosphorylates PGP to form phosphatidylglycerol (PG). Last, cardiolipin synthase catalyzes the synthesis of cardiolipin by transferring a phosphatidyl group from a second CDP-diacylglycerol to PG. It requires a divalent metal cation cofactor.